AGORA2 Escherichia coli KTE37: Valine, leucine, and isoleucine metabolism
Organism: Escherichia coli KTE37
33 reactions and 38 genes.

1. acyl-CoA dehydrogenase (Isobutiryl-CoA) (ACOADH2), EC 1.3.8.1
   2 isobutyryl-CoA(4-) + O2 → 2 2-Methylprop-2-enoyl-CoA + 2 Water  (cytosol)
   Genes: WG5_RS14300

2. (2S)-alpha-Leucine 2,3-aminomutase (ALAM)
   L-leucine ⇌ (3R)-beta-Leucine  (cytosol)
   Genes: WG5_RS01830

3. dihydroxy-acid dehydratase (2,3-dihydroxy-3-methylbutanoate) (DHAD1), EC 4.2.1.9
   (R)-2,3-Dihydroxy-3-methylbutanoate → 3-methyl-2-oxobutanoate + Water  (cytosol)
   Genes: 1169354.3.4833.peg

4. 3-methyl-2-oxobutanoate synthase (3MOBS), EC 2.3.3.13, 4.1.3.12
   3-Carboxy-3-hydroxy-4-methylpentanoate + Coenzyme A + proton ⇌ 3-methyl-2-oxobutanoate + Acetyl-CoA + Water  (cytosol)
   Genes: 1169354.3.193.peg

5. Valine Transaminase (VALTA), EC 2.6.1.42, 2.6.1.6
   2-Oxoglutarate + L-valine ⇌ 3-methyl-2-oxobutanoate + L-glutamate  (cytosol)
   Genes: 1169354.3.4832_18.peg

6. Valine-pyruvate aminotransferase, reversible (VPAMTr), EC 2.6.1.66
   Pyruvate + L-valine ⇌ 3-methyl-2-oxobutanoate + L-alanine  (cytosol)
   Genes: 1169354.3.4606.peg

7. Isoleucine Transaminase (ILETA), EC 2.6.1.42
   2-Oxoglutarate + L-isoleucine ⇌ 3-methyl-2-oxopentanoate + L-glutamate  (cytosol)
   Genes: 1169354.3.4832_18.peg

8. 2-oxoisovalerate dehydrogenase (acylating; 3-methyl-2-oxopentanoate) (OIVD3), EC 1.2.1.25
   3-methyl-2-oxopentanoate + Coenzyme A + Nicotinamide adenine dinucleotide → 2-methylbutanoyl-CoA(4-) + Carbon dioxide + Nicotinamide adenine dinucleotide - reduced  (cytosol)

9. (S)-2-methylbutanoyl-CoA:oxygen 2,3-oxidoreductase (ACOAD20), EC 1.3.8.1
   2 2-methylbutanoyl-CoA(4-) + O2 → 2 2-methylcrotonoyl-CoA(4-) + 2 Water  (cytosol)
   Genes: WG5_RS14300

10. Leucine Transaminase (LEUTA), EC 2.6.1.42, 2.6.1.6, 2.6.1.67
   2-Oxoglutarate + L-leucine ⇌ 4-methyl-2-oxopentanoate + L-glutamate  (cytosol)
   Genes: 1169354.3.4832_18.peg

11. 2-oxoisovalerate dehydrogenase (acylating; 4-methyl-2-oxopentaoate) (OIVD1r), EC 1.2.1.25
   4-methyl-2-oxopentanoate + Coenzyme A + Nicotinamide adenine dinucleotide ⇌ Carbon dioxide + Isovaleryl-CoA + Nicotinamide adenine dinucleotide - reduced  (cytosol)

12. 3 hydroxyisobutyrate dehydrogenase (HIBD), EC 1.1.1.31
   3-hydroxy-2-methylpropanoate + Nicotinamide adenine dinucleotide → 2-methyl-3-oxopropanoate + proton + Nicotinamide adenine dinucleotide - reduced  (cytosol)
   Genes: WG5_RS17990 or WG5_RS01455

13. (2R,3S)-3-methylmalate:NAD+ oxidoreductase (IPMD2)
   D-erythro-3-Methylmalate + Nicotinamide adenine dinucleotide → 2-Oxobutanoate + Carbon dioxide + Nicotinamide adenine dinucleotide - reduced  (cytosol)
   Genes: 1169354.3.192.peg

14. (S)-2-Aceto-2-hydroxybutanoate pyruvate-lyase (carboxylating) (ACHBPL), EC 2.2.1.6
   2-Oxobutanoate + Hydroxy ethyl Thiamin diphosphate ⇌ (S)-2-Aceto-2-hydroxybutanoate + Thiamine diphosphate  (cytosol)
   Genes: 1169354.3.197_6.peg or 1169354.3.198_7.peg or 1169354.3.4733_7.peg or 1169354.3.4734_6.peg or 1169354.3.4830_6.peg or 1169354.3.4831_7.peg

15. (S)-2-Aceto-2-hydroxybutanoate isomerase (2AHBUTI), EC 1.1.1.86, 5.4.99.3
   (S)-2-Aceto-2-hydroxybutanoate ⇌ (R)-3-Hydroxy-3-methyl-2-oxopentanoate  (cytosol)
   Genes: (WP_000024951.1 or WG5_RS18415) or (WP_000024951.1 or WG5_RS18415)

16. (R)-2,3-Dihydroxy-3-methylpentanoate:NADP+ oxidoreductase (23DHMPO), EC 1.1.1.86
   (R)-2,3-Dihydroxy-3-methylpentanoate + Nicotinamide adenine dinucleotide phosphate ⇌ (R)-3-Hydroxy-3-methyl-2-oxopentanoate + proton + Nicotinamide adenine dinucleotide phosphate - reduced  (cytosol)
   Genes: (WP_000024951.1 or WG5_RS18415) or (WG5_RS18415 or WP_000024951.1)

17. ketol-acid reductoisomerase (2-Acetolactate) (KARA2), EC 1.1.1.86
   (S)-2-Aceto-2-hydroxybutanoate + proton + Nicotinamide adenine dinucleotide phosphate - reduced ⇌ (R)-2,3-Dihydroxy-3-methylpentanoate + Nicotinamide adenine dinucleotide phosphate  (cytosol)
   Genes: 1169354.3.4836.peg

18. Dihydroxy-acid dehydratase (2,3-dihydroxy-3-methylpentanoate) (DHAD2), EC 4.2.1.9
   (R)-2,3-Dihydroxy-3-methylpentanoate → 3-methyl-2-oxopentanoate + Water  (cytosol)
   Genes: 1169354.3.4833.peg

19. pyruvatethiamin diphosphate acetaldehydetransferase (ACLS_a), EC 2.2.1.6
   proton + Pyruvate + Thiamine diphosphate → Carbon dioxide + Hydroxy ethyl Thiamin diphosphate  (cytosol)
   Genes: ((WG5_RS18445 or WG5_RS18925 or WG5_RS25070) and (WG5_RS25065 or WP_001252744.1 or WG5_RS18930 or WG5_RS18440)) or (WG5_RS24880 or WP_000003820.1) or WP_000168455.1

20. 2-Acetolactate pyruvate-lyase (carboxylating) (ACLS_b), EC 2.2.1.6
   (S)-2-Acetolactate + Thiamine diphosphate ⇌ Hydroxy ethyl Thiamin diphosphate + Pyruvate  (cytosol)
   Genes: 1169354.3.197_6.peg or 1169354.3.198_7.peg or 1169354.3.4733_7.peg or 1169354.3.4734_6.peg or 1169354.3.4830_6.peg or 1169354.3.4831_7.peg

21. acetolactate synthase (ACLS), EC 2.2.1.6
   proton + 2 Pyruvate → (S)-2-Acetolactate + Carbon dioxide  (cytosol)
   Genes: WP_000168455.1

22. (S)-2-Acetolactate isomerase (ALACI), EC 5.4.99.3, 1.1.1.86
   (S)-2-Acetolactate ⇌ 2-Oxo-3-hydroxyisovalerate  (cytosol)
   Genes: 1169354.3.4836.peg

23. ketol-acid reductoisomerase (2,3-dihydroxy-3-methylbutanoate) (KARA3), EC 1.1.1.86
   (R)-2,3-Dihydroxy-3-methylbutanoate + Nicotinamide adenine dinucleotide phosphate ⇌ 2-Oxo-3-hydroxyisovalerate + proton + Nicotinamide adenine dinucleotide phosphate - reduced  (cytosol)
   Genes: 1169354.3.4836.peg

24. ketol-acid reductoisomerase (2,3-dihydroxy-3-methylbutanoate) (KARA1), EC 1.1.1.86
   (R)-2,3-Dihydroxy-3-methylbutanoate + Nicotinamide adenine dinucleotide phosphate ⇌ (S)-2-Acetolactate + proton + Nicotinamide adenine dinucleotide phosphate - reduced  (cytosol)
   Genes: 1169354.3.4836.peg

25. Lipoamide synthase (LPAMS), EC 1.2.4.1
   S-Acetyldihydrolipoamide + Thiamine diphosphate → Hydroxy ethyl Thiamin diphosphate + lipoamide  (cytosol)
   Genes: WP_000003820.1 or WG5_RS24880

26. 3-isopropylmalate dehydrogenase (EC 1.1.1.85) (IPMDr)
   3-Carboxy-2-hydroxy-4-methylpentanoate + Nicotinamide adenine dinucleotide ⇌ 3-Carboxy-4-methyl-2-oxopentanoate + proton + Nicotinamide adenine dinucleotide - reduced  (cytosol)
   Genes: 1169354.3.192.peg

27. 2-Oxo-4-methyl-3-carboxypentanoate decarboxylation (OMCDC), EC 1.1.1.85
   3-Carboxy-4-methyl-2-oxopentanoate + proton → 4-methyl-2-oxopentanoate + Carbon dioxide  (cytosol)

28. 3-isopropylmalate dehydratase (IPPMIa), EC 4.2.1.33
   3-Carboxy-2-hydroxy-4-methylpentanoate ⇌ 2-Isopropylmaleate + Water  (cytosol)
   Genes: 1169354.3.190_16.peg or 1169354.3.191_15.peg

29. 2-isopropylmalate hydratase (IPPMIb), EC 4.2.1.33
   2-Isopropylmaleate + Water ⇌ 3-Carboxy-3-hydroxy-4-methylpentanoate  (cytosol)
   Genes: 1169354.3.190_16.peg or 1169354.3.191_15.peg

30. 2-Methylacetyl-CoA thiolase (MACCOAT), EC 2.3.1.16
   2-methylacetoacetyl-CoA(4-) + Coenzyme A → Acetyl-CoA + Propanoyl-CoA  (cytosol)
   Genes: WP_000531914.1 or WG5_RS02060 or WG5_RS01450 or WP_000438700.1 or WG5_RS17995

31. Methylmalonyl Coenzyme A Decarboxylase (MMCD), EC 4.1.1.9
   proton + (S)-methylmalonyl-CoA(5-) → Carbon dioxide + Propanoyl-CoA  (cytosol)
   Genes: WG5_RS23270 or WP_000122080.1

32. (2R,3S)-2-methylmalyl-CoA hydro-lyase (2-methylfumaryl-CoA-forming) (MMCOAHL)
   L-erythro-3-Methylmalyl-CoA ⇌ Water + proton + Mesaconyl-CoA  (cytosol)
   Genes: WG5_RS17990 or WG5_RS01455

33. methylmalonate-semialdehyde dehydrogenase (propanol) (MMSAD2), EC 1.2.1.27
   Coenzyme A + Nicotinamide adenine dinucleotide + Propanal → proton + Nicotinamide adenine dinucleotide - reduced + Propanoyl-CoA  (cytosol)
   Genes: WG5_RS15440

Genes: WP_000024951.1, WG5_RS18415, 1169354.3.193.peg, 1169354.3.197_6.peg, 1169354.3.198_7.peg, 1169354.3.4733_7.peg, 1169354.3.4734_6.peg, 1169354.3.4830_6.peg, 1169354.3.4831_7.peg, WP_000168455.1, WG5_RS18445, WG5_RS18925, WG5_RS25070, WG5_RS25065, WP_001252744.1, WG5_RS18930, WG5_RS18440, WG5_RS24880, WP_000003820.1, WG5_RS14300, 1169354.3.4836.peg, WG5_RS01830, 1169354.3.4833.peg, WG5_RS17990, WG5_RS01455, 1169354.3.4832_18.peg, 1169354.3.192.peg, 1169354.3.190_16.peg, 1169354.3.191_15.peg, WP_000531914.1, WG5_RS02060, WG5_RS01450, WP_000438700.1, WG5_RS17995, WG5_RS23270, WP_000122080.1, WG5_RS15440, 1169354.3.4606.peg